Propanoate metabolism in Sulfolobus solfataricus (strain ATCC 35092 / DSM 1617 / JCM 11322 / P2)
Subsystem of Path2Models BMID000000141612, a genome-scale metabolic model of Sulfolobus solfataricus (strain ATCC 35092 / DSM 1617 / JCM 11322 / P2). It holds 20 reactions and 56 genes.
The model assigns no subsystems; reactions are grouped by the KEGG pathway of their KEGG reaction, so a group may be only a fragment of its pathway. Arrows are two-way because the pipeline did not curate directions.

reaction | equation | compartment | EC | gene rule | PMID
Acetyl-CoA:acetyl-CoA C-acetyltransferase | CoA + acetoacetyl-CoA(4-) ⇌ 2 acetyl-CoA(4-) | intracellular | 2.3.1.16, 2.3.1.9 | SSO_RS10050 [SSO2061] or SSO_RS10055 [SSO2062] or SSO_RS11560 [SSO2377] or SSO_RS12130 [SSO2496] or SSO_RS12740 [SSO2625] or SSO_RS13945 [SSO2874] | -
3-Oxopropanoate:NAD+ oxidoreductase (decarboxylating, CoA-acetylating) | CoA + 3-oxopropanoate + NAD(+) ⇌ NADH(2-) + CO(2) + acetyl-CoA(4-) | intracellular | 1.2.1.-, 1.2.1.18, 1.2.1.27 | SSO_RS06000 [SSO1218] | -
3-Oxopropanoate:NADP+ oxidoreductase (decarboxylating, CoA-acetylating) | CO(2) + acetyl-CoA(4-) + NADPH ⇌ CoA + 3-oxopropanoate + NADP(+) | intracellular | 1.2.1.-, 1.2.1.18 | SSO_RS06000 [SSO1218] | -
beta-alanine:2-oxoglutarate aminotransferase | 3-oxopropanoate + L-glutamate ⇌ beta-alanine zwitterion + 2-oxoglutarate | intracellular | 2.6.1.19, 2.6.1.55 | SSO_RS13175 [SSO2720] or SSO_RS13210 [SSO2727] or SSO_RS15555 [SSO3211] or MetaCyc_GCH2_2524_MONOMER or MetaCyc_GCH2_2996_MONOMER | -
L-Alanine:3-oxopropanoate aminotransferase | 3-oxopropanoate + L-alanine zwitterion ⇌ beta-alanine zwitterion + pyruvate | intracellular | 2.6.1.18 | SSO_RS13175 [SSO2720] or SSO_RS13210 [SSO2727] or SSO_RS15555 [SSO3211] | -
3-oxopropanoate:NADP+ oxidoreductase (CoA-malonylating) | H(+) + malonyl-CoA(5-) + NADPH ⇌ CoA + 3-oxopropanoate + NADP(+) | intracellular | 1.2.1.-, 1.2.1.18, 1.2.1.75 | SSO_RS06000 [SSO1218] or asd [SSO2178] | -
Acetyl-CoA:carbon-dioxide ligase (ADP-forming) | H(+) + malonyl-CoA(5-) + ADP + phosphate ⇌ acetyl-CoA(4-) + ATP + bicarbonate | intracellular | 6.4.1.2 | SSO_RS11960 [SSO2463] or SSO_RS11965 [SSO2464] or SSO_RS11970 [SSO2466] | -
Propanoyl-CoA:carbon-dioxide ligase (ADP-forming) | H(+) + (S)-methylmalonyl-CoA(5-) + ADP + phosphate ⇌ ATP + bicarbonate + propionyl-CoA(4-) | intracellular | 6.4.1.3 | SSO_RS11960 [SSO2463] or SSO_RS11965 [SSO2464] or SSO_RS11970 [SSO2466] | -
(S)-Methylmalonate semialdehyde:NAD+ oxidoreductase (CoA-propanoylating) | CoA + NAD(+) + (S)-methylmalonate semialdehyde ⇌ NADH(2-) + CO(2) + propionyl-CoA(4-) | intracellular | 1.2.1.27 | SSO_RS06000 [SSO1218] | -
2-oxobutanoate:ferredoxin 2-oxidoreductase (CoA-propanoylating) | 2 H(+) + CO(2) + 2 reduced ferredoxin + propionyl-CoA(4-) ⇌ CoA + 2-oxobutanoate + 2 oxidized ferredoxin | intracellular | 1.2.7.1, 1.2.7.2 | SSO_RS13365 [SSO11071] or SSO_RS05940 [SSO1206] or SSO_RS05945 [SSO1207] or SSO_RS05955 [SSO1208] or SSO_RS10390 [SSO2128] or SSO_RS10395 [SSO2129] or SSO_RS10400 [SSO2130] or porB [SSO2756] or SSO_RS13360 [SSO2757] or SSO_RS13370 [SSO2758] or SSO_RS05950 [SSO7412] | -
3-Oxopropanoate:NAD+ oxidoreductase (decarboxylating, CoA-acetylating) | H(+) + NADH(2-) + (R)-methylmalonyl-CoA(5-) ⇌ CoA + NAD(+) + (S)-methylmalonate semialdehyde | intracellular | 1.2.1.18 | SSO_RS06000 [SSO1218] | -
Propane-1,3-diol:NAD+ 1-oxidoreductase | H(+) + NADH(2-) + propanal ⇌ propan-1-ol + NAD(+) | intracellular | 1.1.1.1, 1.1.1.202 | MetaCyc_GCH2_454_MONOMER or MetaCyc_GCH2_733_MONOMER or MetaCyc_GCH2_1152_MONOMER or MetaCyc_GCH2_1222_MONOMER or MetaCyc_GCH2_1544_MONOMER or MetaCyc_GCH2_2172_MONOMER or MetaCyc_GCH2_2270_MONOMER or MetaCyc_GCH2_2316_MONOMER or MetaCyc_GCH2_2321_MONOMER or MetaCyc_GCH2_2351_MONOMER or MetaCyc_GCH2_2513_MONOMER or MetaCyc_GCH2_2600_MONOMER or MetaCyc_GCH2_2670_MONOMER | -
Propionyladenylate:CoA propionyltransferase | H(+) + AMP + propionyl-CoA(4-) ⇌ CoA + propanoyl-AMP(1-) | intracellular | 6.2.1.1, 6.2.1.17 | SSO_RS06555 [SSO1340] or SSO_RS06565 [SSO1342] or SSO_RS09205 [SSO1903] or SSO_RS09955 [SSO2041] or SSO_RS10040 [SSO2059] or SSO_RS10085 [SSO2070] or SSO_RS10825 [SSO2216] or acs [SSO2863] | -
ATP:propanoate adenylyltransferase | H(+) + ATP + propionate ⇌ diphosphate(3-) + propanoyl-AMP(1-) | intracellular | 2.8.3.1, 6.2.1.1, 6.2.1.17 | SSO_RS06555 [SSO1340] or SSO_RS06565 [SSO1342] or SSO_RS09205 [SSO1903] or SSO_RS09955 [SSO2041] or SSO_RS10040 [SSO2059] or SSO_RS10085 [SSO2070] or SSO_RS10825 [SSO2216] or acs [SSO2863] | -
2-Hydroxybutane-1,2,3-tricarboxylate hydro-lyase | (2R,3S)-2-methylcitrate ⇌ (Z)-but-2-ene-1,2,3-tricarboxylate + H2O | intracellular | 4.2.1.79 | SSO_RS12545 [SSO2586] | -
3-Hydroxypropionyl-CoA hydro-lyase | H2O + acryloyl-CoA(4-) ⇌ 3-hydroxypropanoyl-CoA(4-) | intracellular | 4.2.1.116, 4.2.1.17 | SSO_RS03275 [SSO0654] or MetaCyc_GCH2_621_MONOMER | -
Succinate:CoA ligase (ADP-forming) | ADP + phosphate + succinyl-CoA(5-) ⇌ CoA + succinate(2-) + ATP | intracellular | 6.2.1.4, 6.2.1.5 | sucD [SSO2482] or SSO_RS12070 [SSO2483] | -
Succinate:CoA ligase (GDP-forming) | H(+) + CoA + succinate(2-) + GTP ⇌ GDP(2-) + phosphate + succinyl-CoA(5-) | intracellular | 6.2.1.4 | sucD [SSO2482] or SSO_RS12070 [SSO2483] | -
(R)-Methylmalonyl-CoA CoA-carbonylmutase | succinyl-CoA(5-) ⇌ (R)-methylmalonyl-CoA(5-) | intracellular | 5.4.99.2 | SSO_RS11045 [SSO2266] or SSO_RS11775 [SSO2425] | -
Methylmalonyl-CoA epimerase | (R)-methylmalonyl-CoA(5-) ⇌ (S)-methylmalonyl-CoA(5-) | intracellular | 5.1.99.1 | mce [SSO2426] | -

Genes: sucD, SSO_RS12070, SSO_RS10050, SSO_RS10055, SSO_RS11560, SSO_RS12130, SSO_RS12740, SSO_RS13945, SSO_RS11045, SSO_RS11775, mce, SSO_RS11960, SSO_RS11965, SSO_RS11970, SSO_RS06000, SSO_RS13175, SSO_RS13210, SSO_RS15555, MetaCyc_GCH2_2524_MONOMER, MetaCyc_GCH2_2996_MONOMER, SSO_RS12545, SSO_RS06555, SSO_RS06565, SSO_RS09205, SSO_RS09955, SSO_RS10040, SSO_RS10085, SSO_RS10825, acs, SSO_RS13365, SSO_RS05940, SSO_RS05945, SSO_RS05955, SSO_RS10390, SSO_RS10395, SSO_RS10400, porB, SSO_RS13360, SSO_RS13370, SSO_RS05950, asd, SSO_RS03275, MetaCyc_GCH2_621_MONOMER, MetaCyc_GCH2_454_MONOMER, MetaCyc_GCH2_733_MONOMER, MetaCyc_GCH2_1152_MONOMER, MetaCyc_GCH2_1222_MONOMER, MetaCyc_GCH2_1544_MONOMER, MetaCyc_GCH2_2172_MONOMER, MetaCyc_GCH2_2270_MONOMER, MetaCyc_GCH2_2316_MONOMER, MetaCyc_GCH2_2321_MONOMER, MetaCyc_GCH2_2351_MONOMER, MetaCyc_GCH2_2513_MONOMER, MetaCyc_GCH2_2600_MONOMER, MetaCyc_GCH2_2670_MONOMER